Deoxyribose and Deoxynucleoside Catabolism in an organism or community that the file does not name
Subsystem of iLca334_548 (Fxe/biomodels), a genome-scale metabolic model of an organism or community that the file does not name. It holds 3 reactions and 4 genes.

reaction | equation | compartment | EC | gene rule | PMID
rxn00778: D-Ribose 1,5-phosphomutase | Ribose 1-phosphate <=> ribose-5-phosphate | cytoplasm | 5.4.2.2, 5.4.2.7 | (peg289) or (peg2288) | -
rxn01986: 2-Deoxy-D-ribose 1-phosphate 1,5-phosphomutase | deoxyribose-1-phosphate <=> deoxyribose-5-phosphate | cytoplasm | 5.4.2.7 | (peg289) or (peg2288) | -
rxn00784: 2-Deoxy-D-ribose-5-phosphate acetaldehyde-lyase | deoxyribose-5-phosphate <=> Acetaldehyde + Glyceraldehyde3-phosphate | cytoplasm | 4.1.2.4 | (peg36) or (peg288) | -

Genes: peg289, peg2288, peg36, peg288